# Cardiolipin Biosynthesis CL(i-14:0/a-21:0/i-21:0/a-25:0) (SMP0425354)

Organism: Mus musculus
Category: Metabolite Pathway / Metabolic

## Description
Cardiolipin (CL) is an important component of the inner mitochondrial membrane where it constitutes about 20% of the total lipid composition. It is essential for the optimal function of numerous enzymes that are involved in mitochondrial energy metabolism (Wikipedia). Cardiolipin biosynthesis occurs mainly in the mitochondria, but there also exists an alternative synthesis route for CDP-diacylglycerol that takes place in the endoplasmic reticulum. This second route may supplement this pathway. All membrane-localized enzymes are coloured dark green in the image. First, dihydroxyacetone phosphate (or glycerone phosphate) from glycolysis is used by the cytosolic enzyme glycerol-3-phosphate dehydrogenase [NAD(+)] to synthesize sn-glycerol 3-phosphate. Second, the mitochondrial outer membrane enzyme glycerol-3-phosphate acyltransferase esterifies an acyl-group to the sn-1 position of sn-glycerol 3-phosphate to form 1-acyl-sn-glycerol 3-phosphate (lysophosphatidic acid or LPA). Third, the enzyme 1-acyl-sn-glycerol-3-phosphate acyltransferase converts LPA into phosphatidic acid (PA or 1,2-diacyl-sn-glycerol 3-phosphate) by esterifying an acyl-group to the sn-2 position of the glycerol backbone. PA is then transferred to the inner mitochondrial membrane to continue cardiolipin synthesis. Fourth, magnesium-dependent phosphatidate cytidylyltransferase catalyzes the conversion of PA into CDP-diacylglycerol. Fifth, CDP-diacylglycerol--glycerol-3-phosphate 3-phosphatidyltransferase synthesizes phosphatidylglycerophosphate (PGP). Sixth, phosphatidylglycerophosphatase and protein-tyrosine phosphatase dephosphorylates PGP to form phosphatidylglycerol (PG). Last, cardiolipin synthase catalyzes the synthesis of cardiolipin by transferring a phosphatidyl group from a second CDP-diacylglycerol to PG. It requires a divalent metal cation cofactor.

## References
PMID 3027100, PMID 3755721, PMID 3015943, PMID 1721057, PMID 16682971, PMID 16141072